Peptidoglycan biosynthesis in Dehalococcoides sp. (strain CBDB1)
Subsystem of Path2Models BMID000000140741, a genome-scale metabolic model of Dehalococcoides sp. (strain CBDB1). It holds 1 reaction and 2 genes.
The model assigns no subsystems; reactions are grouped by the KEGG pathway of their KEGG reaction, so a group may be only a fragment of its pathway. Arrows are two-way because the pipeline did not curate directions.

1. D-alanine:D-alanine ligase (ADP-forming), EC 6.3.2.4
   H(+) + D-alanyl-D-alanine + ADP + phosphate <-> 2 D-alanine zwitterion + ATP  (intracellular)
   Genes: cbdb_A616 or MetaCyc_GJXW_520_MONOMER